382_genome (pavan-kumar-s/community_modelling): TCA cycle VI (Helicobacter)
Organism: an organism or community that the file does not name
25 reactions and 15 genes.

1. (S)-Malate:oxygen oxidoreductase (rxn00264_c0), EC 1.1.5.4, 1.1.3.3
   O2 + L-Malate => H2O2 + Oxaloacetate  (cytosol)
   Genes: NODE_1_855890_854247

2. acetyl-CoA:oxaloacetate C-acetyltransferase (thioester-hydrolysing) (rxn00256_c0), EC 2.3.3.16, 2.3.3.1, 4.1.3.7
   H2O + Acetyl-CoA + Oxaloacetate => H+ + CoA + Citrate  (cytosol)
   Genes: NODE_1_3996750_3995470 or NODE_1_3654592_3655755

3. citrate hydroxymutase (rxn00973_c0), EC 4.2.1.3, 4.2.1.4
   Citrate <=> Isocitrate  (cytosol)
   Genes: (NODE_1_3422204_3424792 or NODE_2_492966_495638) and NODE_3_21858_23999

4. Isocitrate:NADP+ oxidoreductase (decarboxylating) (rxn00198_c0), EC 1.1.1.42
   NADP + Isocitrate => CO2 + 2-Oxoglutarate + NADPH  (cytosol)
   Genes: NODE_2_303293_304531

5. Isocitrate:NADP+ oxidoreductase (decarboxylating) (rxn01387_c0), EC 1.1.1.42
   NADP + Isocitrate <=> H+ + NADPH + Oxalosuccinate  (cytosol)
   Genes: NODE_2_303293_304531

6. oxalosuccinate carboxy-lyase (2-oxoglutarate-forming) (rxn00199_c0), EC 1.1.1.42
   H+ + Oxalosuccinate => CO2 + 2-Oxoglutarate  (cytosol)
   Genes: NODE_2_303293_304531

7. Isocitrate:NADP+ oxidoreductase (rxn15278_c0), EC 1.1.1.42
   NADP + D-threo-Isocitric acid <=> H+ + NADPH + Oxalosuccinate  (cytosol)
   Genes: NODE_2_303293_304531

8. Isocitrate:NADP+ oxidoreductase (rxn15279_c0), EC 1.1.1.42
   NADP + D-erythro-Isocitric acid <=> H+ + NADPH + Oxalosuccinate  (cytosol)
   Genes: NODE_2_303293_304531

9. isocitrate hydro-lyase (cis-aconitate-forming) (rxn01388_c0), EC 4.2.1.3, 4.2.1.4
   Isocitrate <=> H2O + cis-Aconitate  (cytosol)
   Genes: (NODE_1_3422204_3424792 or NODE_2_492966_495638) and NODE_3_21858_23999

10. citrate hydro-lyase (cis-aconitate-forming) (rxn00974_c0), EC 4.2.1.3, 4.2.1.4
   Citrate <=> H2O + cis-Aconitate  (cytosol)
   Genes: (NODE_1_3422204_3424792 or NODE_2_492966_495638) and NODE_3_21858_23999

11. isocitrate hydro-lyase (cis-aconitate-forming) (rxn15280_c0), EC 4.2.1.3, 4.2.1.4
   D-threo-Isocitric acid <=> H2O + cis-Aconitate  (cytosol)
   Genes: (NODE_1_3422204_3424792 or NODE_2_492966_495638) and NODE_3_21858_23999

12. isocitrate hydro-lyase (cis-aconitate-forming) (rxn15281_c0), EC 4.2.1.3, 4.2.1.4
   D-erythro-Isocitric acid <=> H2O + cis-Aconitate  (cytosol)
   Genes: (NODE_1_3422204_3424792 or NODE_2_492966_495638) and NODE_3_21858_23999

13. citrate hydroxymutase (rxn15171_c0), EC 4.2.1.3, 4.2.1.4
   Citrate <=> D-threo-Isocitric acid  (cytosol)
   Genes: (NODE_1_3422204_3424792 or NODE_2_492966_495638) and NODE_3_21858_23999

14. Isocitrate:NADP+ oxidoreductase (decarboxylating) (rxn15022_c0), EC 1.1.1.42
   NADP + D-threo-Isocitric acid => CO2 + 2-Oxoglutarate + NADPH  (cytosol)
   Genes: NODE_2_303293_304531

15. citrate hydroxymutase (rxn15172_c0), EC 4.2.1.3, 4.2.1.4
   Citrate <=> D-erythro-Isocitric acid  (cytosol)
   Genes: (NODE_1_3422204_3424792 or NODE_2_492966_495638) and NODE_3_21858_23999

16. Isocitrate:NADP+ oxidoreductase (decarboxylating) (rxn15023_c0), EC 1.1.1.42
   NADP + D-erythro-Isocitric acid => CO2 + 2-Oxoglutarate + NADPH  (cytosol)
   Genes: NODE_2_303293_304531

17. (S)-malate hydro-lyase (fumarate-forming) (rxn00799_c0), EC 4.2.1.2
   L-Malate <=> H2O + Fumarate  (cytosol)
   Genes: NODE_1_2952365_2950722 or NODE_1_181514_179871 or NODE_1_179725_178328 or NODE_1_3021253_3019820

18. fumarate reductase (rxn08527_c0), EC 1.3.5.1
   Fumarate + Menaquinol 8 => Succinate + Menaquinone 8  (cytosol)
   Genes: NODE_1_3032385_3031993 and (NODE_1_3999971_4000684 or NODE_1_3998189_3999952 or NODE_1_3034829_3033183)

19. succinate dehydrogenase (menaquinol 7:0 proton) (rxn13706_c0), EC 1.3.5.1
   Fumarate [cytosol] + mql7 [extracellular space] <=> Succinate [cytosol] + Menaquinone 7 [extracellular space]
   Genes: NODE_1_3032385_3031993 and (NODE_1_3999971_4000684 or NODE_1_3998189_3999952 or NODE_1_3034829_3033183)

20. Malate dehydrogenase (menaquinone 8 as acceptor) (rxn08901_c0), EC 1.1.5.4, 1.1.3.3
   L-Malate + Menaquinone 8 => Oxaloacetate + Menaquinol 8  (cytosol)
   Genes: NODE_1_855890_854247

21. fumarate reductase (rxn08528_c0), EC 1.3.5.1
   Fumarate + 2-Demethylmenaquinol 8 => Succinate + 2-Demethylmenaquinone 8  (cytosol)
   Genes: NODE_1_3032385_3031993 and (NODE_1_3999971_4000684 or NODE_1_3998189_3999952 or NODE_1_3034829_3033183)

22. fumarate reductase (rxn10619_c0), EC 1.3.5.4
   Fumarate + Menaquinol6 => Succinate + Menaquinone6  (cytosol)
   Genes: NODE_1_3032385_3031993 and (NODE_1_3998189_3999952 or NODE_1_3034829_3033183)

23. MDH4 (rxn10985_c0), EC 1.1.5.4, 1.1.3.3
   L-Malate + Menaquinone6 => Oxaloacetate + Menaquinol6  (cytosol)
   Genes: NODE_1_855890_854247

24. succinate dehydrogenase (methylmenaquinol 7: 0proton) (rxn13707_c0), EC 1.3.5.1
   Fumarate [cytosol] + methymenaquinol 7 [extracellular space] => Succinate [cytosol] + methylmenaquinone 7 [extracellular space]
   Genes: NODE_1_3032385_3031993 and (NODE_1_3999971_4000684 or NODE_1_3998189_3999952 or NODE_1_3034829_3033183)

25. FAD-dependent malate dehydrogenase (rxn08900_c0), EC 1.1.5.4, 1.1.3.3
   L-Malate + Ubiquinone-8 => Oxaloacetate + Ubiquinol-8  (cytosol)
   Genes: NODE_1_855890_854247

Genes: NODE_2_303293_304531, NODE_1_3996750_3995470, NODE_1_3654592_3655755, NODE_1_855890_854247, NODE_1_2952365_2950722, NODE_1_181514_179871, NODE_1_179725_178328, NODE_1_3021253_3019820, NODE_1_3422204_3424792, NODE_2_492966_495638, NODE_3_21858_23999, NODE_1_3032385_3031993, NODE_1_3999971_4000684, NODE_1_3998189_3999952, NODE_1_3034829_3033183